A KEGG organism pathway
Organism: Escherichia coli K-12 MDS42 (Prokaryotes > Bacteria > Enterobacteria > Escherichia)
Genes are placed on KEGG's reference pathway by orthology. The organism may not use every step.

Reaction sequence 1:
(1) Nitrate => Nitrite. Nitrite + Acceptor + H2O <=> Nitrate + Reduced acceptor (R00798, EC 1.7.99.-). Catalysed by nitrate reductase / nitrite oxidoreductase, alpha subunit: narG (ECMDS42_1017), narZ (ECMDS42_1180); nitrate reductase / nitrite oxidoreductase, beta subunit: narH (ECMDS42_1018), narY (ECMDS42_1179); nitrate reductase gamma subunit: narI (ECMDS42_1020), narV (ECMDS42_1177); nitrate reductase (cytochrome): napA (ECMDS42_1773); nitrate reductase (cytochrome), electron transfer subunit: napB (ECMDS42_1770). Alternatively: Nitrate + Hydroquinone <=> Nitrite + Quinone + H2O (R09497, EC 1.7.5.1). Catalysed by nitrate reductase / nitrite oxidoreductase, alpha subunit: narG, narZ; nitrate reductase / nitrite oxidoreductase, beta subunit: narH, narY; nitrate reductase gamma subunit: narI, narV. Alternatively: 2 Ferrocytochrome + Nitrate <=> 2 Ferricytochrome + Nitrite + H2O (R03071, EC 1.9.6.1). Catalysed by nitrate reductase (cytochrome): napA.
(2) Nitrite => Ammonia. Ammonia + 3 NAD+ + 2 H2O <=> Nitrite + 3 NADH + 3 H+ (R00787, EC 1.7.1.15). Catalysed by nitrite reductase (NADH) large subunit: nirB (ECMDS42_2812); nitrite reductase (NADH) small subunit: nirD (ECMDS42_2813). Alternatively: Ammonia + 2 H2O + 6 Ferricytochrome c <=> Nitrite + 6 Ferrocytochrome c + 6 H+ (R05712, EC 1.7.2.2). Catalysed by nitrite reductase (cytochrome c-552): nrfA (ECMDS42_3509).

The pathway described above: Nitrogen cycle - Escherichia coli K-12 MDS42
KEGG pathway ecok01310
Class: Pathway map

This map is essentially the same as map00910 Nitrogen metabolism, but an emphasis here is how chemical compounds are transformed as a biogeochemical cycle and how different microorganisms are involved in specific transformation processes represented by KEGG module M numbers. They include: nitrogen fixation of converting atmospheric nitrogen to ammonia by diazotrophs, such as Rhizobium and Klebsiella, nitrification or oxidation of ammonia to nitrite and nitrate by denitrifying bacteria, such as Nitrosospira, denitrification or reduction of nitrate ultimately to molecular nitrogen by denitrifying bacteria, such as Pseudomonas, dissimilatory nitrate reduction from nitrate to ammonia by many bacteria including Enterobacteria, and annamox or anaerobic ammonium oxidation for conversion of nitrite and ammonium ion directly to molecular nitrogen by certain Planctomycetota. In the nitrogen cycle, eukaryotes are involved only in the energy-consuming assimilatory nitrate reduction. More details of organism groups responsible for each transformation step can be viewed from Taxonomy mapping.

Modules complete in this genome:
  Dissimilatory nitrate reduction, nitrate => ammonia (M00530)
